NAD Metabolism in an organism or community that the file does not name
Subsystem of CHCC10675 (Chrats-Melkonian/mi_cheese), a genome-scale metabolic model of an organism or community that the file does not name. It holds 4 reactions and 3 genes.
The model file names no subsystems; reactions are grouped by the subsystem or pathway that their identifiers have in BiGG, VMH, KEGG or MetaCyc, so a group may be only a fragment of its pathway.

1. Nicotinamide ribonucleotide phosphohydrolase (NMNHYD), EC 3.1.3.5
   H2O + NMN → Phosphate + N Ribosylnicotinamide C11H15N2O5  (cytosol)
   Genes: CHCC10675_ID_32_156 or CHCC10675_ID_7_67

2. Purine nucleoside phosphorylase (PNP), EC 2.4.2.1
   Phosphate + N Ribosylnicotinamide C11H15N2O5 ⇌ H+ + Nicotinamide + Alpha-D-Ribose 1-phosphate  (cytosol)
   Genes: CHCC10675_ID_2_10

3. Nucleotide phosphatase (NP1), EC 2.4.2.1
   H+ + Nicotinate + Alpha-D-Ribose 1-phosphate → Phosphate + Nicotinate D-ribonucleoside  (cytosol)

4. Nicotinate D-ribonucleotide synthase (ATP) (NICRNS), EC 2.7.1.173
   ATP + Nicotinate D-ribonucleoside → ADP + H+ + Nicotinate D-ribonucleotide  (cytosol)
   Genes: CHCC10675_ID_32_156 or CHCC10675_ID_7_67

Genes: CHCC10675_ID_32_156, CHCC10675_ID_7_67, CHCC10675_ID_2_10